Primary bile acid biosynthesis in Bacteroides fragilis YCH46
Subsystem of 295405.11 (emmamglass/PATHGENN), a genome-scale metabolic model of Bacteroides fragilis YCH46. It holds 4 reactions and 1 gene.
The model file names no subsystems; reactions are grouped by the subsystem or pathway that their identifiers have in BiGG, VMH, KEGG or MetaCyc, so a group may be only a fragment of its pathway.
The model names genes by KEGG entries, such as adp:NCTC12871_00060. These are probably homologs, not this organism's own genes.

1. Glycochenodeoxycholate amidohydrolase (rxn02795_c), EC 3.5.1.24
   Glycochenodeoxycholate + H2O <-> Chenodiol + Glycine  (cytosol)
   Genes: adp:NCTC12871_00060

2. Glycocholate amidohydrolase (rxn04068_c), EC 3.5.1.24
   Glycocholate + H2O <-> Cholate + Glycine  (cytosol)
   Genes: adp:NCTC12871_00060

3. Taurocholate amidohydrolase (rxn02015_c), EC 3.5.1.24
   Taurocholate + H2O <-> Taurine + Cholate  (cytosol)
   Genes: adp:NCTC12871_00060

4. chenodeoxycholoyltaurine amidohydrolase (rxn02796_c), EC 3.5.1.24, 3.5.1.74
   Taurochenodeoxycholate + H2O <-> Taurine + Chenodiol  (cytosol)
   Genes: adp:NCTC12871_00060